One subsystem of Path2Models BMID000000141855, a genome-scale metabolic model of Streptococcus thermophilus (strain ATCC BAA-250 / LMG 18311): 34 reactions and 37 genes.
The model assigns no subsystems; reactions are grouped by the KEGG pathway of their KEGG reaction, so a group may be only a fragment of its pathway. Arrows are two-way because the pipeline did not curate directions.

reaction | equation | compartment | EC | gene rule | PMID
ATP:L-aspartate 4-phosphotransferase | ATP + L-aspartate(1-) <-> 4-phosphonato-L-aspartic acid(2-) + ADP | intracellular | 2.7.2.4 | stu0378 or MetaCyc_GI6K_433_MONOMER | -
L-Aspartate-4-semialdehyde:NADP+ oxidoreductase (phosphorylating) | H(+) + 4-phosphonato-L-aspartic acid(2-) + NADPH <-> L-aspartate 4-semialdehyde + NADP(+) + phosphate | intracellular | 1.2.1.11 | stu1298 or MetaCyc_GI6K_1269_MONOMER | -
L-Homoserine:NAD+ oxidoreductase | H(+) + NADH(2-) + L-aspartate 4-semialdehyde <-> L-homoserine zwitterion + NAD(+) | intracellular | 1.1.1.3 | stu0469 | -
L-homoserine:NADP+ oxidoreductase | H(+) + L-aspartate 4-semialdehyde + NADPH <-> L-homoserine zwitterion + NADP(+) | intracellular | 1.1.1.3 | stu0469 or MetaCyc_GI6K_515_MONOMER | -
Succinyl-CoA:L-homoserine O-succinyltransferase | CoA + O-succinyl-L-homoserinate(1-) <-> L-homoserine zwitterion + succinyl-CoA(5-) | intracellular | 2.3.1.46 | stu1222 | -
Acetyl-CoA:L-homoserine O-acetyltransferase | CoA + O-acetyl-L-homoserine zwitterion <-> acetyl-CoA(4-) + L-homoserine zwitterion | intracellular | 2.3.1.31 | - | -
acetyl-CoA:L-serine O-acetyltransferase | CoA + O-acetyl-L-serine zwitterion <-> acetyl-CoA(4-) + L-serine | intracellular | 2.3.1.30 | stu0083 or stu0848 or MetaCyc_GI6K_120_MONOMER or MetaCyc_GI6K_861_MONOMER | -
L-Serine hydro-lyase | 2-aminoacrylic acid + H2O <-> L-serine | intracellular | 4.3.1.17 | stu1316 or stu1317 | -
L-serine hydro-lyase (adding homocysteine; L-cystathionine-forming) | H2O + L-cystathionine dizwitterion <-> homocysteine zwitterion + L-serine | intracellular | 4.2.1.22 | MetaCyc_GI6K_412_MONOMER or MetaCyc_GI6K_859_MONOMER | -
L-cystathionine L-homocysteine-lyase (deaminating; pyruvate-forming) | H2O + L-cystathionine dizwitterion <-> homocysteine zwitterion + NH4(+) + pyruvate | intracellular | 4.4.1.8 | stu0353 or stu0847 or MetaCyc_GI6K_860_MONOMER | -
5-Methyltetrahydropteroyltri-L-glutamate:L-homocysteine S-methyltransferase | homocysteine zwitterion + 5-methyltetrahydropteroyltri-L-glutamate(4-) <-> tetrahydropteroyltri-L-glutamate(4-) + L-methionine zwitterion | intracellular | 2.1.1.14 | stu0785 or stu0584 or MetaCyc_GI6K_803_MONOMER | -
R07396 | 4-methylthio-2-oxobutanoate + L-glutamate <-> 2-oxoglutarate + L-methionine zwitterion | intracellular | 2.6.1.2, 2.6.1.42, 2.6.1.5, 2.6.1.57, 2.6.1.6, 2.6.1.73 | stu0463 | -
L-cysteate:2-oxoglutarate aminotransferase | 2-oxoglutarate + L-cysteate(1-) <-> 3-sulfonatopyruvate(2-) + L-glutamate | intracellular | 2.6.1.1 | MetaCyc_GI6K_833_MONOMER | -
ATP:L-methionine S-adenosyltransferase | H2O + ATP + L-methionine zwitterion <-> diphosphate(3-) + S-adenosyl-L-methionine + phosphate | intracellular | 2.5.1.6 | stu1172 or MetaCyc_GI6K_1147_MONOMER | -
S-Adenosyl-L-methionine:L-homocysteine S-methyltransferase | H(+) + S-adenosyl-L-homocysteine + L-methionine zwitterion <-> homocysteine zwitterion + S-adenosyl-L-methionine | intracellular | 2.1.1.-, 2.1.1.10 | stu0584 or stu0785 | -
S-(5-deoxy-D-ribos-5-yl)-L-homocysteine homocysteine-lyase [(4S)-4,5-dihydroxypentan-2,3-dione-forming] | homocysteine zwitterion + (S)-4,5-dihydroxypentane-2,3-dione <-> S-(5-deoxy-D-ribos-5-yl)-L-homocysteine zwitterion | intracellular | 4.4.1.21 | stu0394 or MetaCyc_GI6K_448_MONOMER | -
S-Adenosyl-L-homocysteine homocysteinylribohydrolase | adenine + S-(5-deoxy-D-ribos-5-yl)-L-homocysteine zwitterion <-> S-adenosyl-L-homocysteine + H2O | intracellular | 3.2.2.9 | stu0566 or MetaCyc_GI6K_608_MONOMER | -
O4-succinyl-L-homoserine:hydrogen sulfide S-(3-amino-3-carboxypropyl)transferase | O-succinyl-L-homoserinate(1-) + hydrogen sulfide <-> homocysteine zwitterion + succinate(2-) | intracellular | 2.5.1.-, 2.5.1.48, 4.2.99.9 | stu0352 | -
O-acetyl-L-homoserine acetate-lyase (L-homocysteine forming) | H(+) + thioredoxin + trioxidosulfanidosulfate(1-) + O-acetyl-L-homoserine zwitterion <-> homocysteine zwitterion + thioredoxin disulfide + acetate + HSO(3)(-) | intracellular | 2.5.1.49 | stu0352 or stu0987 | -
O3-acetyl-L-serine:hydrogen-sulfide 2-amino-2-carboxyethyltransferase | acetate + L-cysteine zwitterion <-> O-acetyl-L-serine zwitterion + hydrogen sulfide | intracellular | 2.5.1.47, 2.5.1.49, 2.5.1.65, 4.2.99.8 | stu0366 or stu0846 or MetaCyc_GI6K_412_MONOMER or MetaCyc_GI6K_859_MONOMER | -
O3-Acetyl-L-serine acetate-lyase (adding hydrogen sulfide) | H(+) + S-sulfo-L-cysteine + acetate <-> trioxidosulfanidosulfate(1-) + O-acetyl-L-serine zwitterion | intracellular | 2.5.1.47, 2.5.1.48 | MetaCyc_GI6K_412_MONOMER or MetaCyc_GI6K_859_MONOMER | -
L-Cysteine hydrogen-sulfide-lyase (deaminating; pyruvate-forming) | H2O + L-cysteine zwitterion <-> H(+) + NH4(+) + pyruvate + hydrogen sulfide | intracellular | 4.1.99.1, 4.4.1.1, 4.4.1.8 | stu0353 or stu0847 | -
O-acetyl-L-homoserine:hydrogen sulfide S-(3-amino-3-carboxypropyl)transferase | O-acetyl-L-homoserine zwitterion + hydrogen sulfide <-> homocysteine zwitterion + acetate | intracellular | 2.5.1.49, 4.2.99.10, 4.2.99.8 | stu0987 or stu0352 or MetaCyc_GI6K_986_MONOMER | -
O-Acetyl-L-homoserine succinate-lyase (adding cysteine) | H(+) + acetate + L-cystathionine dizwitterion <-> L-cysteine zwitterion + O-acetyl-L-homoserine zwitterion | intracellular | 2.5.1.48, 2.5.1.49, 4.2.99.9 | stu0352 | -
O-Succinyl-L-homoserine succinate-lyase (adding cysteine) | H(+) + succinate(2-) + L-cystathionine dizwitterion <-> L-cysteine zwitterion + O-succinyl-L-homoserinate(1-) | intracellular | 2.5.1.48, 4.2.99.9 | stu0352 or MetaCyc_GI6K_398_MONOMER | -
L-cystathionine cysteine-lyase (deaminating; 2-oxobutanoate-forming) | H2O + L-cystathionine dizwitterion <-> NH4(+) + 2-oxobutanoate + L-cysteine zwitterion | intracellular | 4.4.1.1 | MetaCyc_GI6K_412_MONOMER | -
O-Succinyl-L-homoserine succinate-lyase (deaminating; 2-oxobutanoate-forming) | H(+) + H2O + O-succinyl-L-homoserinate(1-) <-> 2 H(+) + NH4(+) + 2-oxobutanoate + succinate(2-) | intracellular | 2.5.1.48, 4.2.99.9 | stu0352 or MetaCyc_GI6K_398_MONOMER | -
L-Cystine L-Cysteine-lyase (deaminating) | H2O + L-cystine zwitterion <-> NH4(+) + pyruvate + 3-disulfanyl-L-alanine zwitterion | intracellular | 4.4.1.1, 4.4.1.8 | stu0353 or stu0847 | -
L-Methionine:oxygen oxidoreductase (deaminating) | H2O + dioxygen + L-methionine zwitterion <-> NH4(+) + hydrogen peroxide + 4-methylthio-2-oxobutanoate | intracellular | 1.4.3.2 | stu0463 | -
5-Methyltetrahydrofolate:L-homocysteine S-methyltransferase | L-methionine zwitterion + (6S)-5,6,7,8-tetrahydrofolate <-> homocysteine zwitterion + 5-methyltetrahydrofolate(2-) | intracellular | 2.1.1.13, 2.1.1.14 | stu0584 or stu0785 | -
Trimethylaminoacetate:L-homosysteine S-methyltransferase | homocysteine zwitterion + betaine <-> N,N-dimethylglycine zwitterion + L-methionine zwitterion | intracellular | 2.1.1.5 | stu0584 or stu0785 | -
3-Mercaptolactate:NAD+ oxidoreductase | H(+) + NADH(2-) + 3-mercaptopyruvate <-> NAD(+) + 3-Mercaptolactate | intracellular | 1.1.1.27 | stu0644 or stu1280 | -
Methylthioadenosine methylthioribohydrolase | adenine + 5-S-methyl-5-thio-alpha-D-ribofuranose <-> 5'-S-methyl-5'-thioadenosine + H2O | intracellular | 3.2.2.16, 3.2.2.9 | stu0566 | -
5-Methylthio-5-deoxy-D-ribose-1-phosphate ketol-isomerase | S-methyl-5-thio-alpha-D-ribose 1-phosphate(2-) <-> S-methyl-5-thio-D-ribulose 1-phosphate(2-) | intracellular | 5.3.1.23 | - | -

Subsystem: Cysteine and methionine metabolism